model (cdalldorf/coralme): Tyrosine metabolism
Organism: Pseudomonas aeruginosa PAO1
6 reactions and 7 genes.
The model file names no subsystems; reactions are grouped by the subsystem or pathway that their identifiers have in BiGG, VMH, KEGG or MetaCyc, so a group may be only a fragment of its pathway.

1. 4 Hydroxyphenylpyruvateoxygen oxidoreductase, EC 1.13.11.27
   3-(4-Hydroxyphenyl)pyruvate + O2 => CO2 + Homogentisate  (cytosol)
   Genes: hpd

2. Homogentisateoxygen 1 2 oxidoreductase  decyclizing, EC 1.13.11.5
   Homogentisate + O2 => 4 Maleylacetoacetate + H+  (cytosol)
   Genes: hmgA

3. Maleylacetoacetate isomerase, EC 5.2.1.2, 5.2.1.4
   4 Maleylacetoacetate => 4 Fumarylacetoacetate  (cytosol)
   Genes: maiA or PA2473

4. Fumarylacetoacetase, EC 3.7.1.2
   4 Fumarylacetoacetate + H2O => Acetoacetate + Fumarate + H+  (cytosol)
   Genes: fahA

5. 2-hydroxyhepta-2,4-diene-1,7-dioate isomerase, EC 4.1.1.68, 5.3.3.-
   2-Hydroxyhepta-2-4-dienedioate <=> 2-Oxohept-3-ene-1,7-dioate  (cytosol)
   Genes: PA4122

6. 2-oxo-hept-3-ene-1,7-dioate hydratase, EC 4.2.1.-
   2-Oxohept-3-ene-1,7-dioate + H2O => 2,4-Dihydroxyhept-2-enedioate  (cytosol)
   Genes: hpcG